Pathway: Oxidative phosphorylation - Streptococcus pneumoniae CGSP14 (serotype 14)
KEGG pathway spw00190
Organism: Streptococcus pneumoniae CGSP14 (serotype 14) (Prokaryotes > Bacteria > Bacilli > Streptococcus)
Genes are placed on KEGG's reference pathway by orthology. The organism may not use every step.
Class: Metabolism > Energy metabolism

## Genes
- atpA (SPCG_1494): ATP synthase subunit A [K02111; EC 7.1.2.2, 7.2.2.1]
- atpD (SPCG_1492): ATP synthase subunit B [K02112; EC 7.1.2.2, 7.2.2.1]
- atpG (SPCG_1493): ATP synthase subunit C [K02115]
- atpH (SPCG_1495): ATP synthase subunit D [K02113]
- atpC (SPCG_1491): ATP synthase subunit epsilon [K02114]
- atpB (SPCG_1497): ATP synthase subunit A [K02108]
- atpF (SPCG_1496): ATP synthase subunit B [K02109]
- atpE (SPCG_1498): ATP synthase F0, C subunit [K02110]
- SPCG_0862: v-type ATP synthase subunit A [K02117; EC 7.1.2.2, 7.2.2.1]
- SPCG_0863: v-type ATP synthase subunit B [K02118]
- SPCG_0860: v-type sodium ATP synthase, subunit C [K02119]
- SPCG_0864: ATP synthase subunit D [K02120]
- SPCG_0859: v-type sodium ATP synthase, subunit E [K02121]
- SPCG_0861: v-type ATP synthase subunit F [K02122]
- SPCG_0856: hypothetical protein [K02107]
- SPCG_0857: ATP synthase subunit I [K02123]
- SPCG_0858: ATP synthase subunit K [K02124]
- ppaC (SPCG_1520): putative manganese-dependent inorganic pyrophosphatase [K15986; EC 3.6.1.1]

## Compounds on the reference map, across all species
H2O; ATP; NAD+; NADH; Oxygen; ADP; Orthophosphate; Diphosphate; Succinate; H+; Fumarate; Triphosphate

## Modules complete in this genome
- F-type ATPase, prokaryotes and chloroplasts (M00157)
- V/A-type ATPase, prokaryotes (M00159)
